One subsystem of SRR9206395.asm1 (Gibbons-Lab/2021_microbiome_course_data), a genome-scale metabolic model of an organism or community that the file does not name: 11 reactions and 3 genes.
The model file names no subsystems; reactions are grouped by the subsystem or pathway that their identifiers have in BiGG, VMH, KEGG or MetaCyc, so a group may be only a fragment of its pathway.

1. TNT nitroreductase 4 Hydroxylamino 2 6 dinitrotoluene
   H+ + 2 NADPH + 2 4 6 Trinitrotoluene -> 4 Hydroxylamino 2 6 dinitrotoluene + H2O + 2 NADP+  (cytosol)
   Genes: k141_40_134

2. 2 4 6 dinitrotoluene meisenheimer dihydrideTNT derived hydroxylamines condensation
   4 Hydroxylamino 2 6 dinitrotoluene + 2 4 6 trinitrotoluene Meisenheimer dihydride complex -> N N bis 3 5 dinitrotolyl amine + H2O + Nitrite  (cytosol)
   Genes: none (spontaneous)

3. N N bis 3 5 dinitrotolyl  amine extrusion pump
   N N bis 3 5 dinitrotolyl amine [cytosol] + H+ [periplasm] -> N N bis 3 5 dinitrotolyl amine [extracellular space] + H+ [cytosol]
   Genes: k141_17_148 and k141_19_130

4. TNT nitroreductase 4 Hydroxylamino 2 6 dinitrotoluene
   H+ + 2 NADH + 2 4 6 Trinitrotoluene -> 4 Hydroxylamino 2 6 dinitrotoluene + H2O + 2 NAD+  (cytosol)
   Genes: k141_40_134

5. TNT nitroreductase 2 Hydroxylamino 4 6 dinitrotoluene
   H+ + 2 NADPH + 2 4 6 Trinitrotoluene -> 2 Hydroxylamino 4 6 dinitrotoluene + H2O + 2 NADP+  (cytosol)
   Genes: k141_40_134

6. 2 4 6 dinitrotoluene meisenheimer dihydrideTNT derived hydroxylamines condensation
   2 Hydroxylamino 4 6 dinitrotoluene + 2 4 6 trinitrotoluene Meisenheimer dihydride complex -> N 2 methyl 3 5 dinitrophenyl 4 methyl 3 5 dinitroaniline + H2O + Nitrite  (cytosol)
   Genes: none (spontaneous)

7. N  2 methyl 3 5 dinitrophenyl  4 methyl 3 5 dinitroaniline extrusion pump
   N 2 methyl 3 5 dinitrophenyl 4 methyl 3 5 dinitroaniline [cytosol] + H+ [periplasm] -> N 2 methyl 3 5 dinitrophenyl 4 methyl 3 5 dinitroaniline [extracellular space] + H+ [cytosol]
   Genes: k141_17_148 and k141_19_130

8. TNT nitroreductase 2 Hydroxylamino 4 6 dinitrotoluene
   H+ + 2 NADH + 2 4 6 Trinitrotoluene -> 2 Hydroxylamino 4 6 dinitrotoluene + H2O + 2 NAD+  (cytosol)
   Genes: k141_40_134

9. TNT nitroreductase Meisenheimer monohydride complex forming
   H+ + NADPH + 2 2 4 6 Trinitrotoluene -> NADP+ + 2 2 4 6 Trinitrotoluene Meisenheimer monohydride complex  (cytosol)

10. TNT nitroreductase Meisenheimer dihydride complex forming
   H+ + NADPH + 2 2 4 6 Trinitrotoluene Meisenheimer monohydride complex -> NADP+ + 2 2 4 6 trinitrotoluene Meisenheimer dihydride complex  (cytosol)

11. 2 4 6 trinitrotoluene extrusion pump
   H+ [periplasm] + 2 4 6 Trinitrotoluene [cytosol] -> H+ [cytosol] + 2 4 6 Trinitrotoluene [extracellular space]
   Genes: k141_17_148 and k141_19_130

Genes: k141_17_148, k141_19_130, k141_40_134

Subsystem: Xenobiotic tolerance